# De Novo Triacylglycerol Biosynthesis TG(8:0/i-18:0/i-19:0) (SMP0110347, PW111390)

Organism: Bos taurus
Category: Metabolic
Propagated by homology from PW038618

## Summary
A triglyceride (TG, triacylglycerol, TAG, or triacylglyceride) is an ester derived from glycerol and three fatty acids. Triglycerides are the main constituents of body fat in humans and other animals, as well as vegetable fat. They are also present in the blood to enable the bidirectional transference of adipose fat and blood glucose from the liver, and are a major component of human skin oils (Wikipedia). De novo biosynthesis of triglycerides is also known as the phosphatidic acid pathway, and it is mainly associated with the liver and adipose tissue. All membrane-localized enzymes are coloured dark green in the image. First, dihydroxyacetone phosphate (or glycerone phosphate) from glycolysis is used by the cytosolic enzyme glycerol-3-phosphate dehydrogenase [NAD(+)] to synthesize sn-glycerol 3-phosphate. Second, the mitochondrial outer membrane enzyme glycerol-3-phosphate acyltransferase esterifies an acyl-group to the sn-1 position of sn-glycerol 3-phosphate to form 1-acyl-sn-glycerol 3-phosphate (lysophosphatidic acid or LPA). The next three steps are localized to the endoplasmic reticulum membrane. The enzyme 1-acyl-sn-glycerol-3-phosphate acyltransferase converts LPA into phosphatidic acid (1,2-diacyl-sn-glycerol 3-phosphate) by esterifying an acyl-group to the sn-2 position of the glycerol backbone. Next, magnesium-dependent phosphatidate phosphatase catalyzes the conversion of phosphatidic acid into diacylglycerol. Last, the enzyme diacylglycerol O-acyltransferase synthesizes triacylglycerol from diacylglycerol and a fatty acyl-CoA.

## Steps
1. NADH + Dihydroxyacetone phosphate + Hydrogen Ion => NAD + Glycerol 3-phosphate; catalysed by Glycerol-3-phosphate dehydrogenase [NAD(+)], cytoplasmic (GPD1)
2. Octanoyl-CoA + Glycerol 3-phosphate => Coenzyme A + LPA(8:0/0:0); catalysed by Dihydroxyacetone phosphate acyltransferase (GNPAT)
3. Transport: LPA(8:0/0:0) [Mitochondrial Outer Membrane] => LPA(8:0/0:0) [Endoplasmic Reticulum Membrane]
4. LPA(8:0/0:0) + Isooctadecanoyl-CoA => Coenzyme A + PA(8:0/i-18:0); catalysed by 1-acyl-sn-glycerol-3-phosphate acyltransferase alpha (AGPAT1)
5. Water + PA(8:0/i-18:0) => DG(8:0/i-18:0/0:0) + Phosphate; catalysed by Lipin 1 (LPIN1)
6. DG(8:0/i-18:0/0:0) + Isononadecanoyl-CoA => Coenzyme A + TG(8:0/i-18:0/i-19:0); catalysed by Diacylglycerol O-acyltransferase 1 (DGAT1)

## Linked pathways
Glycolysis via Dihydroxyacetone phosphate

## Proteins
Glycerol-3-phosphate dehydrogenase [NAD(+)], cytoplasmic (GPD1, Q5EA88); Dihydroxyacetone phosphate acyltransferase (GNPAT, A4IF87); Lipin 1 (LPIN1, E1BPE8); Diacylglycerol O-acyltransferase 1 (DGAT1, Q8MK44); 1-acyl-sn-glycerol-3-phosphate acyltransferase alpha (AGPAT1, Q95JH2)

## Metabolites
Coenzyme A; DG(8:0/i-18:0/0:0); Dihydroxyacetone phosphate; Glycerol 3-phosphate; Hydrogen Ion; Isononadecanoyl-CoA; Isooctadecanoyl-CoA; LPA(8:0/0:0); NAD; NADH; Octanoyl-CoA; PA(8:0/i-18:0); Phosphate; TG(8:0/i-18:0/i-19:0); Water

## References
PMID 8944226